Sphingomonas_sp__MAG_01__testmultiplegenomes_RAST_fbamodel_SEED_model (TheMEMOLab/SalmonMicrobialGenomeAtlas_SMGA): Streptomycin biosynthesis
Organism: Sphingomonas sp.
7 reactions and 9 genes.
The model file names no subsystems; reactions are grouped by the subsystem or pathway that their identifiers have in BiGG, VMH, KEGG or MetaCyc, so a group may be only a fragment of its pathway.

reaction | equation | compartment | EC | gene rule | PMID
rxn00216_c0: ATP:D-glucose 6-phosphotransferase | ATP + D-Glucose <=> ADP + H+ + D-glucose-6-phosphate | cytosol_0 | 2.7.1.1, 2.7.1.2 | Sphingomonas_sp._MAG_01__testmultiplegenomes.RAST.CDS.70 | -
rxn05072_c0: 1D-myo-inositol-3-phosphate lyase (isomerizing) | D-glucose-6-phosphate <=> Inositol 3-phosphate | cytosol_0 | 5.5.1.4 | Sphingomonas_sp._MAG_01__testmultiplegenomes.RAST.CDS.3013 | -
rxn00883_c0: 1D myo Inositol 3 phosphate phosphohydrolase | H2O + Inositol 3-phosphate => Phosphate + L-Inositol | cytosol_0 | 3.1.3.25 | Sphingomonas_sp._MAG_01__testmultiplegenomes.RAST.CDS.3571 or Sphingomonas_sp._MAG_01__testmultiplegenomes.RAST.CDS.2706 | -
rxn01675_c0: dTTP:alpha-D-glucose-1-phosphate thymidylyltransferase | Glucose-1-phosphate + TTP => PPi + dTDPglucose | cytosol_0 | 2.7.7.24 | Sphingomonas_sp._MAG_01__testmultiplegenomes.RAST.CDS.997 | -
rxn01997_c0: dTDPglucose 4,6-hydro-lyase | dTDPglucose => H2O + dTDP-4-oxo-6-deoxy-D-glucose | cytosol_0 | 4.2.1.46 | Sphingomonas_sp._MAG_01__testmultiplegenomes.RAST.CDS.999 | -
rxn02000_c0: dTDP-4-dehydro-6-deoxy-D-glucose 3,5-epimerase | dTDP-4-oxo-6-deoxy-D-glucose <=> dTDP-4-oxo-L-rhamnose | cytosol_0 | 5.1.3.13 | Sphingomonas_sp._MAG_01__testmultiplegenomes.RAST.CDS.1000 | -
rxn02003_c0: dTDP-6-deoxy-L-mannose:NADP+ 4-oxidoreductase | NADP + dTDP-rhamnose <=> NADPH + H+ + dTDP-4-oxo-L-rhamnose | cytosol_0 | 1.1.1.133 | Sphingomonas_sp._MAG_01__testmultiplegenomes.RAST.CDS.900 or Sphingomonas_sp._MAG_01__testmultiplegenomes.RAST.CDS.998 | -

Genes: Sphingomonas_sp._MAG_01__testmultiplegenomes.RAST.CDS.70, Sphingomonas_sp._MAG_01__testmultiplegenomes.RAST.CDS.1000, Sphingomonas_sp._MAG_01__testmultiplegenomes.RAST.CDS.999, Sphingomonas_sp._MAG_01__testmultiplegenomes.RAST.CDS.997, Sphingomonas_sp._MAG_01__testmultiplegenomes.RAST.CDS.3571, Sphingomonas_sp._MAG_01__testmultiplegenomes.RAST.CDS.2706, Sphingomonas_sp._MAG_01__testmultiplegenomes.RAST.CDS.3013, Sphingomonas_sp._MAG_01__testmultiplegenomes.RAST.CDS.900, Sphingomonas_sp._MAG_01__testmultiplegenomes.RAST.CDS.998